One subsystem of 102611.3 (emmamglass/PATHGENN), a genome-scale metabolic model of Helicobacter pylori J166: 14 reactions and 14 genes.
The model file names no subsystems; reactions are grouped by the subsystem or pathway that their identifiers have in BiGG, VMH, KEGG or MetaCyc, so a group may be only a fragment of its pathway.
The model names genes by KEGG entries, such as hpl:HPB8_313. These are probably homologs, not this organism's own genes.

1. Phosphoglucomutase, EC 5.4.2.2, 5.4.2.7
   Ribose 1-phosphate <-> alpha-D-Ribose 5-phosphate  (cytosol)
   Genes: hpl:HPB8_313 or stur:STURON_00823 or hpl:HPB8_205

2. Transketolase, EC 2.2.1.1
   D-Xylulose5-phosphate + alpha-D-Ribose 5-phosphate <-> Glyceraldehyde3-phosphate + Sedoheptulose7-phosphate  (cytosol)
   Genes: hca:HPPC18_01790

3. D-Fructose 6-phosphate:D-glyceraldehyde-3-phosphate glycolaldehyde transferase, EC 2.2.1.1
   D-Xylulose5-phosphate + D-Erythrose4-phosphate <-> 6-O-phosphonato-beta-D-fructofuranose + Glyceraldehyde3-phosphate  (cytosol)
   Genes: hca:HPPC18_01790

4. Transaldolase, EC 2.2.1.2
   Glyceraldehyde3-phosphate + Sedoheptulose7-phosphate <-> D-fructose-6-phosphate + D-Erythrose4-phosphate  (cytosol)
   Genes: hpl:HPB8_35

5. 2-Deoxy-D-Ribose-5-Phosphate Acetaldehyde-Lyase (D-Glyceraldehyde-3-Phosphate-Forming), EC 4.1.2.4
   deoxyribose-5-phosphate <-> Acetaldehyde + Glyceraldehyde3-phosphate  (cytosol)
   Genes: tid:Thein_0176

6. 2-Dehydro-3-Deoxy-D-Gluconate-6-Phosphate D-Glyceraldehyde-3-Phosphate-Lyase, EC 4.1.2.-, 4.1.2.14
   2-Keto-3-deoxy-6-phosphogluconate <-> Pyruvate + Glyceraldehyde3-phosphate  (cytosol)
   Genes: hpj:jhp_1025

7. 2-Deoxy-D-ribose 1-phosphate 1,5-phosphomutase, EC 5.4.2.7
   deoxyribose-1-phosphate <-> deoxyribose-5-phosphate  (cytosol)
   Genes: hpl:HPB8_313

8. 5-phosphoribose pyrophosphorylase, EC 2.7.6.1
   ATP + ribose-5-phosphate <-> AMP + H+ + PRPP  (cytosol)
   Genes: hpy:HP0742

9. 6-phosphoglucose dehydrogenase, EC 1.1.1.49
   NADP + beta-D-Glucose 6-phosphate <-> NADPH + H+ + 6-phospho-D-glucono-1-5-lactone  (cytosol)
   Genes: hca:HPPC18_05455

10. 6-Phosphogluconolactonase, EC 3.1.1.31
   6-phospho-D-glucono-1-5-lactone + H2O <-> H+ + 6-Phospho-D-gluconate  (cytosol)
   Genes: hpi:hp908_1094

11. Phosphogluconate Dehydrogenase (Decarboxylating), EC 1.1.1.351, 1.1.1.44
   6-Phospho-D-gluconate + NADP <-> D-Ribulose5-phosphate + NADPH + CO2  (cytosol)
   Genes: snu:SPNA45_01674

12. Erythrose-4-Phosphate Epimerase, EC 5.1.3.1
   D-Ribulose5-phosphate <-> D-Xylulose5-phosphate  (cytosol)
   Genes: hpn:HPIN_07360

13. 5-phosphoribose isomerase, EC 5.3.1.6
   ribose-5-phosphate <-> D-Ribulose5-phosphate  (cytosol)
   Genes: hpp:HPP12_0580

14. 6-Phospho-D-gluconate hydro-lyase(2-dehydro-3-deoxy-6-phospho-D-gluconate-forming), EC 4.2.1.12
   6-Phospho-D-gluconate -> 2-Dehydro-3-deoxy-D-galactonate 6-phosphate + H2O  (cytosol)
   Genes: hpi:hp908_1092

Genes: hpl:HPB8_313, stur:STURON_00823, hpl:HPB8_205, hca:HPPC18_01790, snu:SPNA45_01674, hpy:HP0742, hpl:HPB8_35, hpi:hp908_1092, hpi:hp908_1094, hpn:HPIN_07360, tid:Thein_0176, hca:HPPC18_05455, hpp:HPP12_0580, hpj:jhp_1025

Subsystem: Pentose phosphate pathway